TETRAHYDROBIOPTERIN METABOLISM in an organism or community that the file does not name
Subsystem of MegaModel for ASV00011 from 11 GCFs (ModelSEED/ProjectNotebooks), a genome-scale metabolic model of an organism or community that the file does not name. It holds 4 reactions and 3 genes.
The model file names no subsystems; reactions are grouped by the subsystem or pathway that their identifiers have in BiGG, VMH, KEGG or MetaCyc, so a group may be only a fragment of its pathway.

- GTP + H2O → Formamidopyrimidine nucleoside triphosphate in the cytosol. GTP 7, 8-8, 9-Dihydrolase (EC 3.5.4.16), encoded by LLNZ_RS06780.
- 6,7-dihydrobiopterin + H+ + NADPH → NADP+ + 5,6,7,8-tetrahydrobiopterin in the cytosol. NADPH:6, 7-Dihydropteridine Oxidoreductase Ec:1.5.1.34, encoded by LLNZ_RS01030 or LLNZ_RS09510.
- 7,8-dihydroneopterin 3-triphosphate(4-) + H2O → 2,5-Diamino-6-(5-triphosphoryl-3,4-trihydroxy-2-oxopentyl)- amino-4-oxopyrimidine in the cytosol. 2-Amino-4-Hydroxy-6- (Erythro-1, 2, 3-Trihydroxypropyl) Dihydropteridine Triphosphate 7, 8-8, 9-Dihydrolase (EC 3.5.4.16), encoded by LLNZ_RS06780.
- 2,5-Diaminopyrimidine nucleoside triphosphate → 2,5-Diamino-6-(5-triphosphoryl-3,4-trihydroxy-2-oxopentyl)- amino-4-oxopyrimidine in the cytosol. GTP 7, 8-8, 9-Dihydrolase (EC 3.5.4.16), encoded by LLNZ_RS06780.

Genes: LLNZ_RS06780, LLNZ_RS01030, LLNZ_RS09510